One subsystem of 16bestgem Ectocarpus sp7, a genome-scale metabolic model of Ectocarpus: 6 reactions and 14 genes.

1. Carbon-dioxide:L-glutamine amido-ligase (ADP-forming,
   2 ATP + L-glutamine + hydrogencarbonate + H2O -> L-glutamate + carbamoyl phosphate + 2 ADP + phosphate + 2 H+  (cytosol)
   Genes: (Ec_10_006110_1) or (Ec_19_003760_1) or (Ec_08_000730_1) or (Ec_18_000220_5 and Ec_18_000220_3 and Ec_18_000220_1 and Ec_19_003760_1 and Ec_18_000220_2) or (Ec_00_009350_1 and Ec_00_011450_1) or (Ec_18_000730_1) or (Ec_07_003480_1) or (Ec_18_000220_3 and Ec_18_000220_1 and Ec_18_000220_5 and Ec_18_000220_2)

2. Carbamoyl-phosphate:L-aspartate carbamoyltransferase
   L-aspartate + carbamoyl phosphate <-> H+ + N-carbamoyl-L-aspartate + phosphate  (cytosol)
   Genes: (Ec_10_006110_1) or (Ec_08_000730_1) or (Ec_07_003480_1)

3. (S)-Dihydroorotate amidohydrolase
   (S)-dihydroorotate + H2O <-> H+ + N-carbamoyl-L-aspartate  (cytosol)
   Genes: (Ec_09_003330_1) or (Ec_10_006110_1) or (Ec_08_000730_1) or (Ec_07_003480_1)

4. dihydoorotic acid dehydrogenase (quinone8)
   an electron-transfer quinone + (S)-dihydroorotate -> an electron-transfer quinol + orotate  (cytosol)
   Genes: Ec_27_005670_1

5. Orotidine-5'-phosphate:pyrophosphate phosphoribosyltransferase
   orotidine 5'-phosphate + diphosphate <-> 5-phospho-α-D-ribose 1-diphosphate + orotate  (cytosol)
   Genes: Ec_23_000110_1

6. Orotidine-5'-phosphate carboxy-lyase
   H+ + orotidine 5'-phosphate -> CO2 + UMP  (cytosol)
   Genes: Ec_23_000110_1

Subsystem: UMP biosynthesis I